One subsystem of EMBL GEMs Arcanobacterium haemolyticum DSM 20595, a genome-scale metabolic model of Arcanobacterium haemolyticum DSM 20595: 56 reactions and 28 genes.
The model file names no subsystems; reactions are grouped by the subsystem or pathway that their identifiers have in BiGG, VMH, KEGG or MetaCyc, so a group may be only a fragment of its pathway.

- 2 D-Alanine + ATP <=> ADP + D-Alanyl-D-alanine + H+ + Phosphate in the cytosol. D-alanine-D-alanine ligase (reversible) (EC 6.3.2.4), encoded by WP_013170300.1.
- D-Alanyl-D-alanine + ATP + UDP-N-acetylmuramoyl-L-alanyl-D-gamma-glutamyl-meso-2,6-diaminopimelate => ADP + H+ + Phosphate + UDP-N-acetylmuramoyl-L-alanyl-D-glutamyl-meso-2,6-diaminopimeloyl-D-alanyl-D-alanine in the cytosol. UDP-N-acetylmuramoyl-L-alanyl-D-glutamyl-meso-2,6-diaminopimeloyl-D-alanyl-D-alanine synthetase (EC 6.3.2.10), encoded by WP_013169902.1.
- Undecaprenyl phosphate + UDP-N-acetylmuramoyl-L-alanyl-D-glutamyl-meso-2,6-diaminopimeloyl-D-alanyl-D-alanine => Undecaprenyl-diphospho-N-acetylmuramoyl-L-alanyl-D-glutamyl-meso-2,6-diaminopimeloyl-D-alanyl-D-alanine + UMP in the cytosol. Phospho-N-acetylmuramoyl-pentapeptide-transferase (meso-2,6-diaminopimelate) (EC 2.7.8.13), encoded by WP_013169903.1.
- UDP-N-acetyl-D-glucosamine + Undecaprenyl-diphospho-N-acetylmuramoyl-L-alanyl-D-glutamyl-meso-2,6-diaminopimeloyl-D-alanyl-D-alanine => H+ + Undecaprenyl-diphospho-N-acetylmuramoyl-(N-acetylglucosamine)-L-ala-D-glu-meso-2,6-diaminopimeloyl-D-ala-D-ala + UDP in the cytosol. UDP-N-acetylglucosamine-N-acetylmuramyl-(pentapeptide)pyrophosphoryl-undecaprenol N-acetylglucosamine transferase (EC 2.4.1.227), encoded by WP_013169906.1.
- Decanoyl-CoA (n-C10:0CoA) + H2O => Coenzyme A + Decanoate (n-C10:0) + H+ in the cytosol. Fatty-acid-CoA thioesterase (decanoate) (EC 3.1.2.2), encoded by WP_013169714.1.
- Acyl carrier protein + ATP + Decanoate (n-C10:0) => AMP + Decanoyl-ACP (n-C10:0ACP) + Diphosphate in the cytosol. Acyl-[acyl-carrier-protein] synthetase  (n-C10:0) (EC 6.2.1.20), encoded by WP_013170803.1.
- Decanoyl-ACP (n-C10:0ACP) + H2O => Acyl carrier protein + Decanoate (n-C10:0) + H+ in the cytosol. Fatty-acyl-ACP hydrolase (EC 3.1.2.21), no gene assigned.
- Acyl carrier protein + ATP + Tetradecenoate (n-C14:1) => AMP + Diphosphate + Cis-tetradec-7-enoyl-[acyl-carrier protein] (n-C14:1) in the cytosol. Acyl-[acyl-carrier-protein] synthetase  (n-C14:1) (EC 6.2.1.20), encoded by WP_013170803.1.
- Acyl carrier protein + ATP + Hexadecanoate (n-C16:0) => AMP + Palmitoyl-ACP (n-C16:0ACP) + Diphosphate in the cytosol. Acyl-[acyl-carrier-protein] synthetase  (n-C16:0) (EC 6.2.1.20), encoded by WP_013170803.1.
- Acyl carrier protein + ATP + Octadecenoate (n-C18:1) => AMP + Cis-octadec-11-enoyl-[acyl-carrier protein] (n-C18:1) + Diphosphate in the cytosol. Acyl-[acyl-carrier-protein] synthetase  (n-C18:1), encoded by WP_013170803.1.
- Acyl carrier protein + ATP + Octanoate (n-C8:0) => AMP + Octanoyl-ACP (n-C8:0ACP) + Diphosphate in the cytosol. Acyl-[acyl-carrier-protein] synthetase  (n-C8:0) (EC 6.2.1.), encoded by WP_013170803.1.
- H2O + Octanoyl-ACP (n-C8:0ACP) => Acyl carrier protein + H+ + Octanoate (n-C8:0) in the cytosol. Fatty-acyl-ACP hydrolase (EC 3.1.2.21), no gene assigned.
- H2O + Tetradecanoyl-CoA (n-C14:0CoA) => Coenzyme A + H+ + Tetradecanoate (n-C14:0) in the cytosol. Fatty-acid-CoA thioesterase (tetradecanoate) (EC 3.1.2.2), encoded by WP_013169714.1.
- H2O + Palmitoyl-CoA (n-C16:0CoA) => Coenzyme A + H+ + Hexadecanoate (n-C16:0) in the cytosol. Fatty-acid-CoA thioesterase (hexadecanoate) (EC 3.1.2.22), encoded by WP_013169714.1.
- H2O + Octadecenoyl-CoA (n-C18:1CoA) => Coenzyme A + H+ + Octadecenoate (n-C18:1) in the cytosol. Fatty-acid-CoA thioesterase (octadecenoate), encoded by WP_013169714.1.
- ATP [cytosol] + Coenzyme A [cytosol] + Dodecanoate (n-C12:0) [periplasm] + H+ [periplasm] => AMP [cytosol] + Dodecanoyl-CoA (n-C12:0CoA) [cytosol] + H+ [cytosol] + Diphosphate [cytosol]. Fatty-acid-CoA ligase (dodecanoate transport via vectoral Co-A coupling), no gene assigned.
- Dodecanoyl-CoA (n-C12:0CoA) + H2O => Coenzyme A + Dodecanoate (n-C12:0) + H+ in the cytosol. Fatty-acid-CoA thioesterase (dodecanoate) (EC 3.1.2.2), encoded by WP_013169714.1.
- ATP [cytosol] + Coenzyme A [cytosol] + H+ [periplasm] + Tetradecenoate (n-C14:1) [periplasm] => AMP [cytosol] + H+ [cytosol] + Diphosphate [cytosol] + Tetradecenoyl-CoA (n-C14:1CoA) [cytosol]. Fatty-acid-CoA ligase (tetradecenoate transport via vectoral Co-A coupling), no gene assigned.
- H2O + Tetradecenoyl-CoA (n-C14:1CoA) => Coenzyme A + H+ + Tetradecenoate (n-C14:1) in the cytosol. Fatty-acid-CoA thioesterase (tetradecenoate), encoded by WP_013169714.1.
- ATP [cytosol] + Coenzyme A [cytosol] + H+ [periplasm] + Hexadecenoate (n-C16:1) [periplasm] => AMP [cytosol] + H+ [cytosol] + Hexadecenoyl-CoA (n-C16:1CoA) [cytosol] + Diphosphate [cytosol]. Fatty-acid-CoA ligase (hexadecenoate transport via vectoral Co-A coupling), no gene assigned.
- H2O + Hexadecenoyl-CoA (n-C16:1CoA) => Coenzyme A + H+ + Hexadecenoate (n-C16:1) in the cytosol. Fatty-acid-CoA thioesterase (hexadecenoate), encoded by WP_013169714.1.
- ATP [cytosol] + Coenzyme A [cytosol] + H+ [periplasm] + Octadecanoate (n-C18:0) [periplasm] => AMP [cytosol] + H+ [cytosol] + Diphosphate [cytosol] + Stearoyl-CoA (n-C18:0CoA) [cytosol]. Fatty-acid-CoA ligase (octadecanoate transport via vectoral Co-A coupling), no gene assigned.
- H2O + Stearoyl-CoA (n-C18:0CoA) => Coenzyme A + H+ + Octadecanoate (n-C18:0) in the cytosol. Fatty-acid-CoA thioesterase (octadecanoate) (EC 3.1.2.2), encoded by WP_013169714.1.
- Acetyl-CoA + D-Glucosamine 1-phosphate => N-Acetyl-D-glucosamine 1-phosphate + Coenzyme A + H+ in the cytosol. Glucosamine-1-phosphate N-acetyltransferase (EC 2.3.1.157), encoded by WP_013169346.1 or WP_013170710.1.
- N-Acetyl-D-glucosamine 1-phosphate + H+ + UTP => Diphosphate + UDP-N-acetyl-D-glucosamine in the cytosol. UDP-N-acetylglucosamine diphosphorylase (EC 2.7.7.23), encoded by WP_013169346.1 or WP_013170710.1.
- Phosphoenolpyruvate + UDP-N-acetyl-D-glucosamine => Phosphate + UDP-N-acetyl-3-O-(1-carboxyvinyl)-D-glucosamine in the cytosol. UDP-N-acetylglucosamine 1-carboxyvinyltransferase (EC 2.5.1.7), encoded by WP_013170302.1.
- H+ + Nicotinamide adenine dinucleotide phosphate - reduced + UDP-N-acetyl-3-O-(1-carboxyvinyl)-D-glucosamine => Nicotinamide adenine dinucleotide phosphate + UDP-N-acetylmuramate in the cytosol. UDP-N-acetylenolpyruvoylglucosamine reductase (EC 1.3.1.98), encoded by WP_013170603.1.
- L-Alanine + ATP + UDP-N-acetylmuramate => ADP + H+ + Phosphate + UDP-N-acetylmuramoyl-L-alanine in the cytosol. UDP-N-acetylmuramoyl-L-alanine synthetase (EC 6.3.2.8), encoded by WP_013169907.1.
- ATP + D-Glutamate + UDP-N-acetylmuramoyl-L-alanine => ADP + H+ + Phosphate + UDP-N-acetylmuramoyl-L-alanyl-D-glutamate in the cytosol. UDP-N-acetylmuramoyl-L-alanyl-D-glutamate synthetase (EC 6.3.2.9), encoded by WP_013169904.1.
- Meso-2,6-Diaminoheptanedioate + ATP + UDP-N-acetylmuramoyl-L-alanyl-D-glutamate => ADP + H+ + Phosphate + UDP-N-acetylmuramoyl-L-alanyl-D-gamma-glutamyl-meso-2,6-diaminopimelate in the cytosol. UDP-N-acetylmuramoyl-L-alanyl-D-glutamyl-meso-2,6-diaminopimelate synthetase (EC 6.3.2.13), encoded by WP_013169901.1 or WP_041640486.1.
- CTP + D-Glucose 1-phosphate + H+ <=> Diphosphate + CDP-glucose in the cytosol. Alpha-D-glucose cytidylyltransferase (EC 2.7.7.33), no gene assigned.
- CDP-glucose => H2O + CDP-4-dehydro-6-deoxy-D-glucose in the cytosol. CDP glucose 4 6 dehydratase (EC 4.2.1.45), no gene assigned.
- H+ + Nicotinamide adenine dinucleotide - reduced + CDP-4-dehydro-6-deoxy-D-glucose => H2O + Nicotinamide adenine dinucleotide + CDP-4-dehydro-3-6-dideoxy-D-glucose in the cytosol. CDP 4 dehydro 6 deoxyglucose reductase, no gene assigned.
- H+ + Nicotinamide adenine dinucleotide - reduced + CDP-4-dehydro-3-6-dideoxy-D-glucose => Nicotinamide adenine dinucleotide + CDP-abequose in the cytosol. CDP abequose synthase, no gene assigned.
- CDP-abequose + Undecaprenyl diphosphate galactose-rhamnose-mannose => CDP + H+ + Undecaprenyl diphosphate galactose-rhamnose-mannose-abequose in the cytosol. Abequosyl transferase, no gene assigned.
- Acetyl-CoA + Undecaprenyl diphosphate galactose-rhamnose-mannose-abequose => Coenzyme A + Undecaprenyl diphosphate galactose-rhamnose-mannose-abequose-acetyl in the cytosol. O-antigen Acetyl-Transferase, no gene assigned.
- DTTP + D-Glucose 1-phosphate + H+ => DTDPglucose + Diphosphate in the cytosol. Glucose-1-phosphate thymidylyltransferase (EC 2.7.7.24), encoded by WP_013169332.1 or WP_013169355.1.
- DTDPglucose => DTDP-4-dehydro-6-deoxy-D-glucose + H2O in the cytosol. DTDPglucose 4,6-dehydratase (EC 4.2.1.46), encoded by WP_013169330.1 or WP_013169331.1.
- DTDP-4-dehydro-6-deoxy-D-glucose => DTDP-4-dehydro-6-deoxy-L-mannose in the cytosol. DTDP-4-dehydrorhamnose 3,5-epimerase (EC 5.1.3.13), encoded by WP_013169352.1.
- DTDP-4-dehydro-6-deoxy-L-mannose + H+ + Nicotinamide adenine dinucleotide phosphate - reduced => DTDP-L-rhamnose + Nicotinamide adenine dinucleotide phosphate in the cytosol. DTDP-4-dehydrorhamnose reductase (EC 1.1.1.133), encoded by WP_013169349.1.
- DTDP-L-rhamnose + Undecaprenyl diphosphate galactose => DTDP + H+ + Undecaprenyl diphosphate galactose-rhamnose in the cytosol. Rhamnosyl transferase, no gene assigned.
- GDP-D-mannose + Undecaprenyl diphosphate galactose-rhamnose => GDP + H+ + Undecaprenyl diphosphate galactose-rhamnose-mannose in the cytosol. Mannosyl transferase, no gene assigned.
- D-Glucose 1-phosphate + H+ + UTP => Diphosphate + UDPglucose in the cytosol. UTP-glucose-1-phosphate uridylyltransferase (irreversible) (EC 2.7.7.9), encoded by WP_013169346.1.
- D-Fructose 6-phosphate + L-Glutamine => D-Glucosamine 6-phosphate + L-Glutamate in the cytosol. Glutamine-fructose-6-phosphate transaminase (EC 2.6.1.16), encoded by WP_013170532.1.
- D-Glucosamine 1-phosphate <=> D-Glucosamine 6-phosphate in the cytosol. Phosphoglucosamine mutase (EC 5.4.2.10), encoded by WP_013169392.1 or WP_013170534.1.
- D-Glutamate <=> L-Glutamate in the cytosol. Glutamate racemase (EC 5.1.1.3), encoded by WP_013170320.1.
- H2O + 1D-myo-Inositol 1-phosphate => Myo-Inositol + Phosphate in the cytosol. Myo-inositol 1-phosphatase (EC 3.1.3.25), encoded by WP_013169786.1.
- 2 Undecaprenyl-diphospho-N-acetylmuramoyl-(N-acetylglucosamine)-L-ala-D-glu-meso-2,6-diaminopimeloyl-D-ala-D-ala => 2 H+ + Two linked disacharide pentapeptide murein units (uncrosslinked, middle of chain) + 2 Undecaprenyl diphosphate in the extracellular space. Murein polymerizing transglycosylase, encoded by WP_013170895.1.
- Two linked disacharide pentapeptide murein units (uncrosslinked, middle of chain) => D-Alanine + Two disacharide linked murein units, pentapeptide crosslinked tetrapeptide (A2pm->D-ala) (middle of chain) in the extracellular space. Murein crosslinking transpeptidase 1A:(A2pm->D-ala) (periplasm), encoded by WP_013170895.1.
- Two linked disacharide pentapeptide murein units (uncrosslinked, middle of chain) => D-Alanyl-D-alanine + Two disacharide linked murein units, pentapeptide corsslinked tripeptide (A2pm->A2pm) (middle of chain) in the extracellular space. Murein crosslinking transpeptidase 1B:(A2pm->A2pm) (periplasm), encoded by WP_013170895.1.
- Two linked disacharide pentapeptide murein units (uncrosslinked, middle of chain) + Undecaprenyl-diphospho-N-acetylmuramoyl-(N-acetylglucosamine)-L-ala-D-glu-meso-2,6-diaminopimeloyl-D-ala-D-ala => H+ + Three linked disacharide pentapeptide murein units (uncrosslinked, middle of chain) + Undecaprenyl diphosphate in the extracellular space. Murein polymerizing transglycosylase 2 (three linked units), encoded by WP_013170895.1.
- Three linked disacharide pentapeptide murein units (uncrosslinked, middle of chain) => 2 D-Alanine + Three disacharide linked murein units (pentapeptide crosslinked tetrapeptide (A2pm->D-ala) tetrapeptide corsslinked tetrapeptide (A2pm->D-ala)) (middle of chain) in the extracellular space. Murein crosslinking transpeptidase 1A:(A2pm->D-ala) (periplasm), encoded by WP_013170895.1.
- H2O + Undecaprenyl diphosphate => H+ + Phosphate + Undecaprenyl phosphate in the cytosol. Undecaprenyl-diphosphatase, encoded by WP_013170130.1.
- 2 H+ + Undecaprenyl phosphate + UDPgalactose => UMP + Undecaprenyl diphosphate galactose in the cytosol. Undecaprenol-phosphate galactosephosphotransferase, no gene assigned.
- GDP-D-mannose + H2O => GMP + 2 H+ + D-Mannose 1-phosphate in the cytosol. GDP-mannose phyrophosphatase (EC 3.6.1.21), no gene assigned.
- GDP + H+ + D-Mannose 1-phosphate => GDP-D-mannose + Phosphate in the cytosol. Mannose-1-phosphate guanylyltransferase (GDP) (EC 2.7.7.22), encoded by WP_013170469.1.

Subsystem: Cell Envelope Biosynthesis